A KEGG organism pathway
Organism: Yersinia pestis Antiqua (biovar Antiqua) (Prokaryotes > Bacteria > Enterobacteria > Yersinia)
Projected from a reference pathway through KEGG orthologs, so not all of it need apply to this organism.

Genes
- YPA_1168: putative invasin [K13735]
- YPA_3773: putative invasin [K13735]
- YPA_CD0062: conserved hypothetical protein [K12341]
- YPA_CD0071: targeted effector protein kinase [K23472; EC 2.7.11.1]
- YPA_CD0042: YopT peptidase. Cysteine peptidase. MEROPS family C58 [K08599; EC 3.4.22.-]
- YPA_CD0051: outer membrane virulence protein [K23473]
- YPA_CD0075: protein-tyrosine phosphatase Yop effector [K23474; EC 3.1.3.48]
- YPA_CD0032: Yop targeting protein [K23475]
- YPA_CD0033: Yop negative regulation/targeting component [K23476]
- YPA_CD0037: targeted effector protein [K23478]
- YPA_CD0072: YopJ peptidase. Cysteine peptidase. MEROPS family C55 [K08598]

Name of this pathway: Yersinia infection - Yersinia pestis Antiqua (biovar Antiqua)
KEGG pathway ypa05135
Class: Human Diseases > Infectious disease: bacterial
